Vitamin B12 metabolism in Prevotella buccae ATCC 33574
Subsystem of AGORA 1.03 Prevotella buccae ATCC 33574, a genome-scale metabolic model of Prevotella buccae ATCC 33574. It holds 14 reactions and 12 genes.

- ATP + Cobinamide + H+ ⇌ Adenosyl cobinamide + triphosphate(5-) in the cytosol. Cobinamide adenyltransferase (EC 2.5.1.17), encoded by g.3531.peg.708.
- Adenosyl cobinamide + ATP → Adenosyl cobinamide phosphate + ADP + H+ in the cytosol. Adenosyl cobinamide kinase (EC 2.7.1.156), encoded by g.3531.peg.974 or g.3531.peg.1220.
- Adenosyl cobinamide phosphate + GTP + H+ → Adenosine-GDP-cobinamide + Diphosphate in the cytosol. Adenosyl cobinamide phosphate guanyltransferase (EC 2.7.7.62), encoded by 873513.3.peg.1097.
- Adenosine-GDP-cobinamide + N1-(alpha-D-ribosyl)-5,6-dimethylbenzimidazole → Adenosylcobalamin + GMP + H+ in the cytosol. Adenosylcobalamin 5-phosphate synthase (EC 2.7.8.26), encoded by 873513.3.peg.1095.
- Adenosyl cobinamide + GTP → Adenosyl cobinamide phosphate + GDP + H+ in the cytosol. Adenosyl cobinamide kinase (GTP), encoded by g.3531.peg.974 or g.3531.peg.1220.
- cobalt-precorrin 8 ⇌ Cobyrinate in the cytosol. precorrin-8X methylmutase (EC 5.4.99.60), encoded by g.3531.peg.654.
- 2 Cob(II)yrinate a,c diamide + NADH → 2 Cob(I)yrinate a,c diamide + H+ + NAD+ in the cytosol. cob(II)yrinic acid a,c-diamide reductase, encoded by 873513.3.peg.1374.
- ATP + Cob(I)yrinate a,c diamide + H+ → Adenosyl cobyrinate diamide + triphosphate(5-) in the cytosol. cob(I)yrinic acid a,c-diamide adenosyltransferase (EC 2.5.1.17), encoded by 873513.3.peg.1374.
- Adenosyl cobyrinate diamide + 4 ATP + 4 L-glutamine + 4 H2O → adenosyl-cobyric acid + 4 ADP + 4 L-glutamate(1-) + 4 H+ + 4 phosphate in the cytosol. adenosylcobyric acid synthase (glutamine-hydrolysing) (EC 6.3.5.10), encoded by 873513.3.peg.1375.
- adenosyl-cobyric acid + 1-Aminopropan-2-ol + ATP → Adenosyl cobinamide + ADP + H+ + phosphate in the cytosol. adenosylcobinamide-phosphate synthase (EC 6.3.1.10), encoded by g.3531.peg.648.
- adenosyl-cobyric acid + D-1-Aminopropan-2-ol O-phosphate + ATP → Adenosyl cobinamide phosphate + ADP + H+ + phosphate in the cytosol. adenosylcobinamide-phosphate synthase (EC 6.3.1.10), encoded by 873513.3.peg.1377.
- H+ + Precorrin 8 → Hydrogenobyrinate in the cytosol. precorrin-8X methylmutase (EC 5.4.99.61), encoded by g.3531.peg.654.
- N1-(5-Phospho-alpha-D-ribosyl)-5,6-dimethylbenzimidazole + H2O → phosphate + N1-(alpha-D-ribosyl)-5,6-dimethylbenzimidazole in the cytosol. alpha-ribazole 5-phosphate phosphatase (EC 3.1.3.73), encoded by g.3531.peg.440.
- H+ + L-Threonine O-3-phosphate → D-1-Aminopropan-2-ol O-phosphate + CO2 in the cytosol. threonine-phosphate decarboxylase, encoded by g.3531.peg.782.